Pathway: Cysteine and methionine metabolism - Leptolyngbya sp. PCC 7376
KEGG pathway lep00270
Organism: Leptolyngbya sp. PCC 7376 (Prokaryotes > Bacteria > Cyanobacteriota > Picosynechococcus)
Projected from a reference pathway through KEGG orthologs, so not all of it need apply to this organism.
Class: Metabolism > Amino acid metabolism

Cysteine and methionine are sulfur-containing amino acids. Cysteine is synthesized from serine through different pathways in different organism groups. In bacteria and plants, cysteine is converted from serine (via acetylserine) by transfer of hydrogen sulfide. In animals, methionine-derived homocysteine is used as sulfur source and its condensation product with serine (cystathionine) is converted to cysteine. Cysteine is metabolized to pyruvate in multiple routes. Methionine is an essential amino acid, which animals cannot synthesize. In bacteria and plants, methionine is synthesized from aspartate. S-Adenosylmethionine (SAM), synthesized from methionine and ATP, is a methyl group donor in many important transfer reactions including DNA methylation for regulation of gene expression. SAM may also be used to regenerate methionine in the methionine salvage pathway.

## Cysteine biosynthesis, serine => cysteine (module M00021, complete in this genome)
(1) L-Serine <=> O-Acetyl-L-serine. L-Serine + Acetyl-CoA <=> O-Acetyl-L-serine + CoA (R00586, EC 2.3.1.30). Catalysed by serine O-acetyltransferase: Lepto7376_3284.
(2) O-Acetyl-L-serine + Hydrogen sulfide => L-Cysteine. O-Acetyl-L-serine + Hydrogen sulfide <=> L-Cysteine + Acetate (R00897, EC 2.5.1.47). Catalysed by cysteine synthase: Lepto7376_0280, Lepto7376_2795.

## Methionine biosynthesis, aspartate => homoserine => methionine (module M00017, partly present)
(1) L-Aspartate => 4-Phospho-L-aspartate. ATP + L-Aspartate <=> ADP + 4-Phospho-L-aspartate (R00480, EC 2.7.2.4). Catalysed by aspartate kinase: Lepto7376_4405.
(2) 4-Phospho-L-aspartate => L-Aspartate 4-semialdehyde. L-Aspartate 4-semialdehyde + Orthophosphate + NADP+ <=> 4-Phospho-L-aspartate + NADPH + H+ (R02291, EC 1.2.1.11). Catalysed by aspartate-semialdehyde dehydrogenase: Lepto7376_4414.
(3) L-Aspartate 4-semialdehyde <=> L-Homoserine. L-Homoserine + NAD+ <=> L-Aspartate 4-semialdehyde + NADH + H+ (R01773, EC 1.1.1.3). Catalysed by homoserine dehydrogenase: Lepto7376_2733. Alternatively: L-Homoserine + NADP+ <=> L-Aspartate 4-semialdehyde + NADPH + H+ (R01775, EC 1.1.1.3). Catalysed by homoserine dehydrogenase: Lepto7376_2733.
(4) L-Homoserine <=> O-Succinyl-L-homoserine. Reaction R01777. No gene is listed for this step.
(5) O-Succinyl-L-homoserine => L-Cystathionine. O-Succinyl-L-homoserine + L-Cysteine <=> L-Cystathionine + Succinate (R03260, EC 2.5.1.48). Catalysed by cystathionine gamma-synthase: Lepto7376_3470.
(6) From the product of step 3: L-Homoserine => O-Phospho-L-homoserine. ATP + L-Homoserine <=> ADP + O-Phospho-L-homoserine (R01771, EC 2.7.1.39). Catalysed by homoserine kinase: Lepto7376_4509.
(7) O-Phospho-L-homoserine => L-Cystathionine. Reaction R13363. No gene is listed for this step.
(8) L-Cystathionine => L-Homocysteine. Reaction R01286. No gene is listed for this step.
(9) L-Homocysteine => L-Methionine. 5-Methyltetrahydrofolate + L-Homocysteine <=> Tetrahydrofolate + L-Methionine (R00946, EC 2.1.1.13). Catalysed by 5-methyltetrahydrofolate--homocysteine methyltransferase: Lepto7376_2277. Alternatively: 5-Methyltetrahydropteroyltri-L-glutamate + L-Homocysteine <=> Tetrahydropteroyltri-L-glutamate + L-Methionine (R04405, EC 2.1.1.14). Catalysed by 5-methyltetrahydropteroyltriglutamate--homocysteine methyltransferase: Lepto7376_4368.

## Methionine degradation (module M00035, partly present)
(1) L-Methionine => S-Adenosyl-L-methionine. Orthophosphate + Diphosphate + S-Adenosyl-L-methionine <=> ATP + L-Methionine + H2O (R00177, EC 2.5.1.6). Catalysed by S-adenosylmethionine synthetase: Lepto7376_2828.
(2) S-Adenosyl-L-methionine => S-Adenosyl-L-homocysteine. S-Adenosyl-L-methionine + DNA cytosine <=> S-Adenosyl-L-homocysteine + 5-Methylcytosine in DNA (R04858, EC 2.1.1.37). Catalysed by DNA (cytosine-5)-methyltransferase 1: Lepto7376_1501, Lepto7376_0933.
(3) S-Adenosyl-L-homocysteine => L-Homocysteine. S-Adenosyl-L-homocysteine + H2O <=> Adenosine + L-Homocysteine (R00192, EC 3.13.2.1). Catalysed by adenosylhomocysteinase: Lepto7376_2424.
(4) L-Serine + L-Homocysteine => L-Cystathionine. Reaction R01290. No gene is listed for this step.

## Further reactions
* S-Adenosyl-L-methionine => S-Adenosylmethioninamine. S-Adenosyl-L-methionine + H+ <=> S-Adenosylmethioninamine + CO2 (R00178, EC 4.1.1.50). Catalysed by S-adenosylmethionine decarboxylase: Lepto7376_1147.
* S-Adenosylmethioninamine => 5'-Methylthioadenosine. S-Adenosylmethioninamine + Putrescine <=> 5'-Methylthioadenosine + Spermidine (R01920, EC 2.5.1.16). Catalysed by spermidine synthase: Lepto7376_3372.
* 5'-Methylthioadenosine => S-Methyl-5-thio-D-ribose 1-phosphate. 5'-Methylthioadenosine + Orthophosphate <=> Adenine + S-Methyl-5-thio-D-ribose 1-phosphate (R01402, EC 2.4.2.28). Catalysed by 5'-methylthioadenosine phosphorylase: Lepto7376_1590; purine-nucleoside/S-methyl-5'-thioadenosine phosphorylase / adenosine deaminase: Lepto7376_0323.
* S-Methyl-5-thio-D-ribose 1-phosphate <=> S-Methyl-5-thio-D-ribulose 1-phosphate (R04420, EC 5.3.1.23). Catalysed by methylthioribose-1-phosphate isomerase: Lepto7376_0315.
* 2-Hydroxy-3-keto-5-methylthiopentenyl-1-phosphate => 1,2-Dihydroxy-5-(methylthio)pent-1-en-3-one. 2-Hydroxy-3-keto-5-methylthiopentenyl-1-phosphate + H2O <=> 1,2-Dihydroxy-5-(methylthio)pent-1-en-3-one + Orthophosphate (R07394, EC 3.1.3.87). Catalysed by 2-hydroxy-3-keto-5-methylthiopentenyl-1-phosphate phosphatase: Lepto7376_0544.
* L-Aspartate 4-semialdehyde => L-Homocysteine. Hydrogen sulfide + L-Aspartate 4-semialdehyde + 2 Reduced ferredoxin + 2 H+ <=> L-Homocysteine + H2O + 2 Oxidized ferredoxin (R12505, EC 2.8.1.16). Catalysed by L-aspartate semialdehyde sulfurtransferase: Lepto7376_4246; L-aspartate semialdehyde sulfurtransferase ferredoxin: Lepto7376_4332.
* O-Acetyl-L-homoserine => L-Homocysteine. O-Acetyl-L-homoserine + Thiosulfate + Thioredoxin + H+ <=> L-Homocysteine + Sulfite + Thioredoxin disulfide + Acetate (R02026). Catalysed by cystathionine gamma-synthase: Lepto7376_3470.
* O-Acetyl-L-homoserine => L-Cystathionine. O-Acetyl-L-homoserine + L-Cysteine <=> L-Cystathionine + Acetate (R03217, EC 2.5.1.48). Catalysed by cystathionine gamma-synthase: Lepto7376_3470.
* O-Succinyl-L-homoserine => 2-Oxobutanoate. O-Succinyl-L-homoserine + H2O <=> 2-Oxobutanoate + Succinate + Ammonia (R00999, EC 2.5.1.48). Catalysed by cystathionine gamma-synthase: Lepto7376_3470.
* 2-Oxobutanoate <=> (S)-2-Aminobutanoate. (S)-2-Aminobutanoate + 2-Oxoglutarate <=> 2-Oxobutanoate + L-Glutamate (R10991, EC 2.6.1.42). Catalysed by branched-chain amino acid aminotransferase: Lepto7376_3409.
* gamma-L-Glutamyl-L-2-aminobutyrate => Ophthalmate. ATP + gamma-L-Glutamyl-L-2-aminobutyrate + Glycine <=> ADP + Orthophosphate + Ophthalmate (R10994, EC 6.3.2.3). Catalysed by glutathione synthase: Lepto7376_3332.
* O-Succinyl-L-homoserine => L-Homocysteine. O-Succinyl-L-homoserine + Hydrogen sulfide <=> L-Homocysteine + Succinate (R01288, EC 2.5.1.48). Catalysed by cystathionine gamma-synthase: Lepto7376_3470.
* 3-Sulfino-L-alanine => 3-Sulfinylpyruvate. 3-Sulfino-L-alanine + 2-Oxoglutarate <=> 3-Sulfinylpyruvate + L-Glutamate (R02619, EC 2.6.1.1). Catalysed by aspartate aminotransferase: Lepto7376_4294.
* Mercaptopyruvate => 3-Mercaptolactate. 3-Mercaptolactate + NAD+ <=> Mercaptopyruvate + NADH + H+ (R03104, EC 1.1.1.27). Catalysed by L-lactate dehydrogenase: Lepto7376_2691.
* Mercaptopyruvate => Pyruvate. Mercaptopyruvate + Thioredoxin <=> Hydrogen sulfide + Pyruvate + Thioredoxin disulfide (R03105, EC 2.8.1.2). Catalysed by thiosulfate/3-mercaptopyruvate sulfurtransferase: Lepto7376_3972, Lepto7376_1901.
* L-Cysteine <=> Mercaptopyruvate. L-Cysteine + 2-Oxoglutarate <=> Mercaptopyruvate + Glutamate (R00896, EC 2.6.1.1). Catalysed by aspartate aminotransferase: Lepto7376_4294.
* L-Cysteate <=> 3-Sulfopyruvate. L-Cysteate + 2-Oxoglutarate <=> 3-Sulfopyruvate + L-Glutamate (R02433, EC 2.6.1.1). Catalysed by aspartate aminotransferase: Lepto7376_4294.
* 3-Phosphonooxypyruvate <=> 3-Phospho-D-glycerate. 3-Phospho-D-glycerate + NAD+ <=> 3-Phosphonooxypyruvate + NADH + H+ (R01513, EC 1.1.1.95). Catalysed by D-3-phosphoglycerate dehydrogenase / 2-oxoglutarate reductase: Lepto7376_3646.
* O-Phospho-L-serine => L-Cysteine. O-Phospho-L-serine + Hydrogen sulfide <=> L-Cysteine + Orthophosphate (R07274, EC 2.5.1.47). Catalysed by cysteine synthase: Lepto7376_0280, Lepto7376_2795.
* L-Methionine S-oxide => L-Methionine. L-Methionine + Thioredoxin disulfide + H2O <=> L-Methionine S-oxide + Thioredoxin (R02025, EC 1.8.4.14). Catalysed by L-methionine (R)-S-oxide reductase: Lepto7376_3331.
* (2R)-3-Sulfolactate <=> 3-Sulfopyruvate. (2R)-3-Sulfolactate + NAD+ <=> 3-Sulfopyruvate + NADH + H+ (R07136, EC 1.1.1.37). Catalysed by malate dehydrogenase: Lepto7376_2148.

## Modules complete in this genome
* Cysteine biosynthesis, serine => cysteine (M00021)
